# Metabolic pathways - Roseobacter fucihabitans (part 1 of 8)
KEGG pathway rfu01100
Organism: Roseobacter fucihabitans (Prokaryotes > Bacteria > Alphaproteobacteria > Roseobacter)
Genes are placed on KEGG's reference pathway by orthology. The organism may not use every step.
Class: Pathway map

[Fatty acid biosynthesis, elongation (module M00083, complete in this genome)]
Step 1: Acetyl-[acyl-carrier protein] + Malonyl-[acyl-carrier protein] <=> Acetoacetyl-[acp]. Acetyl-[acyl-carrier protein] + Malonyl-[acyl-carrier protein] <=> Acetoacetyl-[acp] + CO2 + Acyl-carrier protein (R04355, EC 2.3.1.179, 2.3.1.41). Catalysed by 3-oxoacyl-[acyl-carrier-protein] synthase I: fabB (ROLI_032090); 3-oxoacyl-[acyl-carrier-protein] synthase II: fabF_2 (ROLI_028740).
Step 2: Acetoacetyl-[acp] <=> (3R)-3-Hydroxybutanoyl-[acyl-carrier protein]. (3R)-3-Hydroxybutanoyl-[acyl-carrier protein] + NADP+ <=> Acetoacetyl-[acp] + NADPH + H+ (R04533, EC 1.1.1.100). Catalysed by 3-oxoacyl-[acyl-carrier protein] reductase: fabG_2 (ROLI_012550), fabG_3 (ROLI_028770), tsaC1 (ROLI_040790).
Step 3: (3R)-3-Hydroxybutanoyl-[acyl-carrier protein] <=> But-2-enoyl-[acyl-carrier protein]. (3R)-3-Hydroxybutanoyl-[acyl-carrier protein] <=> But-2-enoyl-[acyl-carrier protein] + H2O (R04428, EC 4.2.1.59). Catalysed by 3-hydroxyacyl-[acyl-carrier protein] dehydratase / trans-2-decenoyl-[acyl-carrier protein] isomerase: fabA (ROLI_032080); 3-hydroxyacyl-[acyl-carrier-protein] dehydratase: fabZ (ROLI_023350).
Step 4: But-2-enoyl-[acyl-carrier protein] <=> Butyryl-[acp]. Butyryl-[acp] + NAD+ <=> But-2-enoyl-[acyl-carrier protein] + NADH + H+ (R04429, EC 1.3.1.9). Catalysed by enoyl-[acyl-carrier protein] reductase I: fabI_1 (ROLI_018610), fabI_2 (ROLI_032100). Alternatively: Butyryl-[acp] + NADP+ <=> But-2-enoyl-[acyl-carrier protein] + NADPH + H+ (R04430, EC 1.3.1.10). Catalysed by enoyl-[acyl-carrier protein] reductase I: fabI_1, fabI_2.
Step 5: Butyryl-[acp] + Malonyl-[acyl-carrier protein] <=> 3-Oxohexanoyl-[acp]. Butyryl-[acp] + Malonyl-[acyl-carrier protein] <=> 3-Oxohexanoyl-[acp] + CO2 + Acyl-carrier protein (R04952, EC 2.3.1.179, 2.3.1.41). Catalysed by 3-oxoacyl-[acyl-carrier-protein] synthase I: fabB; 3-oxoacyl-[acyl-carrier-protein] synthase II: fabF_2.
Step 6: 3-Oxohexanoyl-[acp] <=> (3R)-3-Hydroxyhexanoyl-[acyl-carrier protein]. (3R)-3-Hydroxyhexanoyl-[acyl-carrier protein] + NADP+ <=> 3-Oxohexanoyl-[acp] + NADPH + H+ (R04953, EC 1.1.1.100). Catalysed by 3-oxoacyl-[acyl-carrier protein] reductase: fabG_2, fabG_3, tsaC1.
Step 7: (3R)-3-Hydroxyhexanoyl-[acyl-carrier protein] <=> trans-Hex-2-enoyl-[acp]. (3R)-3-Hydroxyhexanoyl-[acyl-carrier protein] <=> trans-Hex-2-enoyl-[acp] + H2O (R04954, EC 4.2.1.59). Catalysed by 3-hydroxyacyl-[acyl-carrier protein] dehydratase / trans-2-decenoyl-[acyl-carrier protein] isomerase: fabA; 3-hydroxyacyl-[acyl-carrier-protein] dehydratase: fabZ.
Step 8: trans-Hex-2-enoyl-[acp] <=> Hexanoyl-[acp]. Hexanoyl-[acp] + NAD+ <=> trans-Hex-2-enoyl-[acp] + NADH + H+ (R04955, EC 1.3.1.9). Catalysed by enoyl-[acyl-carrier protein] reductase I: fabI_1, fabI_2. Alternatively: Hexanoyl-[acp] + NADP+ <=> trans-Hex-2-enoyl-[acp] + NADPH + H+ (R04956, EC 1.3.1.10). Catalysed by enoyl-[acyl-carrier protein] reductase I: fabI_1, fabI_2.
Step 9: Hexanoyl-[acp] + Malonyl-[acyl-carrier protein] <=> 3-Oxooctanoyl-[acp]. Hexanoyl-[acp] + Malonyl-[acyl-carrier protein] <=> 3-Oxooctanoyl-[acp] + CO2 + Acyl-carrier protein (R04957, EC 2.3.1.179, 2.3.1.41). Catalysed by 3-oxoacyl-[acyl-carrier-protein] synthase I: fabB; 3-oxoacyl-[acyl-carrier-protein] synthase II: fabF_2.
Step 10: 3-Oxooctanoyl-[acp] <=> (3R)-3-Hydroxyoctanoyl-[acyl-carrier protein]. (3R)-3-Hydroxyoctanoyl-[acyl-carrier protein] + NADP+ <=> 3-Oxooctanoyl-[acp] + NADPH + H+ (R04536, EC 1.1.1.100). Catalysed by 3-oxoacyl-[acyl-carrier protein] reductase: fabG_2, fabG_3, tsaC1.
Step 11: (3R)-3-Hydroxyoctanoyl-[acyl-carrier protein] <=> trans-Oct-2-enoyl-[acp]. (3R)-3-Hydroxyoctanoyl-[acyl-carrier protein] <=> trans-Oct-2-enoyl-[acp] + H2O (R04537, EC 4.2.1.59). Catalysed by 3-hydroxyacyl-[acyl-carrier protein] dehydratase / trans-2-decenoyl-[acyl-carrier protein] isomerase: fabA; 3-hydroxyacyl-[acyl-carrier-protein] dehydratase: fabZ.
Step 12: trans-Oct-2-enoyl-[acp] <=> Octanoyl-[acp]. Octanoyl-[acp] + NAD+ <=> trans-Oct-2-enoyl-[acp] + NADH + H+ (R04958, EC 1.3.1.9). Catalysed by enoyl-[acyl-carrier protein] reductase I: fabI_1, fabI_2. Alternatively: Octanoyl-[acp] + NADP+ <=> trans-Oct-2-enoyl-[acp] + NADPH + H+ (R04959, EC 1.3.1.10). Catalysed by enoyl-[acyl-carrier protein] reductase I: fabI_1, fabI_2.
Step 13: Octanoyl-[acp] + Malonyl-[acyl-carrier protein] <=> 3-Oxodecanoyl-[acp]. Octanoyl-[acp] + Malonyl-[acyl-carrier protein] <=> 3-Oxodecanoyl-[acp] + CO2 + Acyl-carrier protein (R04960, EC 2.3.1.179, 2.3.1.41). Catalysed by 3-oxoacyl-[acyl-carrier-protein] synthase I: fabB; 3-oxoacyl-[acyl-carrier-protein] synthase II: fabF_2.
Step 14: 3-Oxodecanoyl-[acp] <=> (3R)-3-Hydroxydecanoyl-[acyl-carrier protein]. (3R)-3-Hydroxydecanoyl-[acyl-carrier protein] + NADP+ <=> 3-Oxodecanoyl-[acp] + NADPH (R04534, EC 1.1.1.100). Catalysed by 3-oxoacyl-[acyl-carrier protein] reductase: fabG_2, fabG_3, tsaC1.
Step 15: (3R)-3-Hydroxydecanoyl-[acyl-carrier protein] <=> trans-Dec-2-enoyl-[acp]. (3R)-3-Hydroxydecanoyl-[acyl-carrier protein] <=> trans-Dec-2-enoyl-[acp] + H2O (R04535, EC 4.2.1.59). Catalysed by 3-hydroxyacyl-[acyl-carrier protein] dehydratase / trans-2-decenoyl-[acyl-carrier protein] isomerase: fabA; 3-hydroxyacyl-[acyl-carrier-protein] dehydratase: fabZ.
Step 16: trans-Dec-2-enoyl-[acp] <=> Decanoyl-[acp]. Decanoyl-[acp] + NAD+ <=> trans-Dec-2-enoyl-[acp] + NADH + H+ (R04961, EC 1.3.1.9). Catalysed by enoyl-[acyl-carrier protein] reductase I: fabI_1, fabI_2. Alternatively: Decanoyl-[acp] + NADP+ <=> trans-Dec-2-enoyl-[acp] + NADPH + H+ (R04962, EC 1.3.1.10). Catalysed by enoyl-[acyl-carrier protein] reductase I: fabI_1, fabI_2.
Step 17: Decanoyl-[acp] + Malonyl-[acyl-carrier protein] <=> 3-Oxododecanoyl-[acp]. Decanoyl-[acp] + Malonyl-[acyl-carrier protein] <=> 3-Oxododecanoyl-[acp] + CO2 + Acyl-carrier protein (R04963, EC 2.3.1.179, 2.3.1.41). Catalysed by 3-oxoacyl-[acyl-carrier-protein] synthase I: fabB; 3-oxoacyl-[acyl-carrier-protein] synthase II: fabF_2.
Step 18: 3-Oxododecanoyl-[acp] <=> (3R)-3-Hydroxydodecanoyl-[acyl-carrier protein]. (3R)-3-Hydroxydodecanoyl-[acyl-carrier protein] + NADP+ <=> 3-Oxododecanoyl-[acp] + NADPH + H+ (R04964, EC 1.1.1.100). Catalysed by 3-oxoacyl-[acyl-carrier protein] reductase: fabG_2, fabG_3, tsaC1.
Step 19: (3R)-3-Hydroxydodecanoyl-[acyl-carrier protein] <=> trans-Dodec-2-enoyl-[acp]. (3R)-3-Hydroxydodecanoyl-[acyl-carrier protein] <=> trans-Dodec-2-enoyl-[acp] + H2O (R04965, EC 4.2.1.59). Catalysed by 3-hydroxyacyl-[acyl-carrier protein] dehydratase / trans-2-decenoyl-[acyl-carrier protein] isomerase: fabA; 3-hydroxyacyl-[acyl-carrier-protein] dehydratase: fabZ.
Step 20: trans-Dodec-2-enoyl-[acp] <=> Dodecanoyl-[acyl-carrier protein]. Dodecanoyl-[acyl-carrier protein] + NAD+ <=> trans-Dodec-2-enoyl-[acp] + NADH + H+ (R04724, EC 1.3.1.9). Catalysed by enoyl-[acyl-carrier protein] reductase I: fabI_1, fabI_2. Alternatively: Dodecanoyl-[acyl-carrier protein] + NADP+ <=> trans-Dodec-2-enoyl-[acp] + NADPH + H+ (R04725, EC 1.3.1.10). Catalysed by enoyl-[acyl-carrier protein] reductase I: fabI_1, fabI_2.
Step 21: Dodecanoyl-[acyl-carrier protein] + Malonyl-[acyl-carrier protein] <=> 3-Oxotetradecanoyl-[acp]. Dodecanoyl-[acyl-carrier protein] + Malonyl-[acyl-carrier protein] <=> 3-Oxotetradecanoyl-[acp] + CO2 + Acyl-carrier protein (R04726, EC 2.3.1.179, 2.3.1.41). Catalysed by 3-oxoacyl-[acyl-carrier-protein] synthase I: fabB; 3-oxoacyl-[acyl-carrier-protein] synthase II: fabF_2.
Step 22: 3-Oxotetradecanoyl-[acp] <=> (3R)-3-Hydroxytetradecanoyl-[acyl-carrier protein]. (3R)-3-Hydroxytetradecanoyl-[acyl-carrier protein] + NADP+ <=> 3-Oxotetradecanoyl-[acp] + NADPH + H+ (R04566, EC 1.1.1.100). Catalysed by 3-oxoacyl-[acyl-carrier protein] reductase: fabG_2, fabG_3, tsaC1.
Step 23: (3R)-3-Hydroxytetradecanoyl-[acyl-carrier protein] <=> trans-Tetradec-2-enoyl-[acp]. (3R)-3-Hydroxytetradecanoyl-[acyl-carrier protein] <=> trans-Tetradec-2-enoyl-[acp] + H2O (R04568, EC 4.2.1.59). Catalysed by 3-hydroxyacyl-[acyl-carrier protein] dehydratase / trans-2-decenoyl-[acyl-carrier protein] isomerase: fabA; 3-hydroxyacyl-[acyl-carrier-protein] dehydratase: fabZ.
Step 24: trans-Tetradec-2-enoyl-[acp] <=> Tetradecanoyl-[acp]. Tetradecanoyl-[acp] + NAD+ <=> trans-Tetradec-2-enoyl-[acp] + NADH + H+ (R04966, EC 1.3.1.9). Catalysed by enoyl-[acyl-carrier protein] reductase I: fabI_1, fabI_2. Alternatively: Tetradecanoyl-[acp] + NADP+ <=> trans-Tetradec-2-enoyl-[acp] + NADPH + H+ (R04967, EC 1.3.1.10). Catalysed by enoyl-[acyl-carrier protein] reductase I: fabI_1, fabI_2.
Step 25: Tetradecanoyl-[acp] + Malonyl-[acyl-carrier protein] <=> 3-Oxohexadecanoyl-[acp]. Tetradecanoyl-[acp] + Malonyl-[acyl-carrier protein] <=> 3-Oxohexadecanoyl-[acp] + CO2 + Acyl-carrier protein (R04968, EC 2.3.1.179, 2.3.1.41). Catalysed by 3-oxoacyl-[acyl-carrier-protein] synthase I: fabB; 3-oxoacyl-[acyl-carrier-protein] synthase II: fabF_2.
Step 26: 3-Oxohexadecanoyl-[acp] <=> (3R)-3-Hydroxypalmitoyl-[acyl-carrier protein]. (3R)-3-Hydroxypalmitoyl-[acyl-carrier protein] + NADP+ <=> 3-Oxohexadecanoyl-[acp] + NADPH + H+ (R04543, EC 1.1.1.100). Catalysed by 3-oxoacyl-[acyl-carrier protein] reductase: fabG_2, fabG_3, tsaC1.
Step 27: (3R)-3-Hydroxypalmitoyl-[acyl-carrier protein] <=> trans-Hexadec-2-enoyl-[acp]. (3R)-3-Hydroxypalmitoyl-[acyl-carrier protein] <=> trans-Hexadec-2-enoyl-[acp] + H2O (R04544, EC 4.2.1.59). Catalysed by 3-hydroxyacyl-[acyl-carrier protein] dehydratase / trans-2-decenoyl-[acyl-carrier protein] isomerase: fabA; 3-hydroxyacyl-[acyl-carrier-protein] dehydratase: fabZ.
Step 28: trans-Hexadec-2-enoyl-[acp] <=> Hexadecanoyl-[acp]. Hexadecanoyl-[acp] + NAD+ <=> trans-Hexadec-2-enoyl-[acp] + NADH + H+ (R04969, EC 1.3.1.9). Catalysed by enoyl-[acyl-carrier protein] reductase I: fabI_1, fabI_2. Alternatively: Hexadecanoyl-[acp] + NADP+ <=> trans-Hexadec-2-enoyl-[acp] + NADPH + H+ (R04970, EC 1.3.1.10). Catalysed by enoyl-[acyl-carrier protein] reductase I: fabI_1, fabI_2.

[Ethylmalonyl pathway (module M00373, complete in this genome)]
Step 1: Acetyl-CoA <=> Acetoacetyl-CoA. 2 Acetyl-CoA <=> CoA + Acetoacetyl-CoA (R00238, EC 2.3.1.9). Catalysed by acetyl-CoA C-acetyltransferase: thlA (ROLI_003450), phaA_1 (ROLI_006990), phaA_2 (ROLI_026880), fadA (ROLI_032500), bktB (ROLI_045040).
Step 2: Acetoacetyl-CoA <=> (R)-3-Hydroxybutanoyl-CoA. (R)-3-Hydroxybutanoyl-CoA + NADP+ <=> Acetoacetyl-CoA + NADPH + H+ (R01977, EC 1.1.1.36). Catalysed by acetoacetyl-CoA reductase: fabG_1 (ROLI_006980).
Step 3: (R)-3-Hydroxybutanoyl-CoA <=> Crotonoyl-CoA. (R)-3-Hydroxybutanoyl-CoA <=> Crotonoyl-CoA + H2O (R03027, EC 4.2.1.55). Catalysed by 3-hydroxybutyryl-CoA dehydratase: phaJ (ROLI_007200).
Step 4: Crotonoyl-CoA <=> (2S)-Ethylmalonyl-CoA. (2S)-Ethylmalonyl-CoA + NADP+ <=> Crotonoyl-CoA + CO2 + NADPH + H+ (R09291, EC 1.3.1.85). Catalysed by crotonyl-CoA carboxylase/reductase: ccr (ROLI_006710).
Step 5: (2S)-Ethylmalonyl-CoA <=> (2R)-Ethylmalonyl-CoA (R09979, EC 5.1.99.1). Catalysed by methylmalonyl-CoA/ethylmalonyl-CoA epimerase: epi (ROLI_036280).
Step 6: (2R)-Ethylmalonyl-CoA <=> (2S)-Methylsuccinyl-CoA (R09292, EC 5.4.99.63). Catalysed by ethylmalonyl-CoA mutase: ecm (ROLI_006680).
Step 7: (2S)-Methylsuccinyl-CoA <=> 2-Methylfumaryl-CoA. (2S)-Methylsuccinyl-CoA + Electron-transferring flavoprotein <=> 2-Methylfumaryl-CoA + Reduced electron-transferring flavoprotein (R09293, EC 1.3.8.12). Catalysed by (2S)-methylsuccinyl-CoA dehydrogenase: mcd (ROLI_004860).
Step 8: 2-Methylfumaryl-CoA <=> L-erythro-3-Methylmalyl-CoA. L-erythro-3-Methylmalyl-CoA <=> 2-Methylfumaryl-CoA + H2O (R05076, EC 4.2.1.148). Catalysed by 2-methylfumaryl-CoA hydratase: mch (ROLI_007960).
Step 9: L-erythro-3-Methylmalyl-CoA <=> Propanoyl-CoA + Glyoxylate. Propanoyl-CoA + Glyoxylate <=> L-erythro-3-Methylmalyl-CoA (R00934, EC 4.1.3.24). Catalysed by malyl-CoA/(S)-citramalyl-CoA lyase: mcl1_1 (ROLI_001060), mcl1_2 (ROLI_003020).
Step 10: Glyoxylate <=> L-Malyl-CoA. L-Malyl-CoA <=> Acetyl-CoA + Glyoxylate (R00473, EC 4.1.3.24). Catalysed by malyl-CoA/(S)-citramalyl-CoA lyase: mcl1_1, mcl1_2.
Step 11: L-Malyl-CoA <=> (S)-Malate. L-Malyl-CoA + H2O <=> (S)-Malate + CoA (R10612, EC 3.1.2.30). Catalysed by (3S)-malyl-CoA thioesterase: mcl2 (ROLI_007930).
Step 12: From the product of step 9: Propanoyl-CoA <=> (S)-Methylmalonyl-CoA. ATP + Propanoyl-CoA + HCO3- <=> ADP + Orthophosphate + (S)-Methylmalonyl-CoA (R01859, EC 6.4.1.3). Catalysed by propionyl-CoA carboxylase alpha subunit: accA1_2 (ROLI_029070); propionyl-CoA carboxylase beta subunit: pccB (ROLI_029130).
Step 13: (S)-Methylmalonyl-CoA <=> (R)-Methylmalonyl-CoA. (R)-Methylmalonyl-CoA <=> (S)-Methylmalonyl-CoA (R02765, EC 5.1.99.1). Catalysed by methylmalonyl-CoA/ethylmalonyl-CoA epimerase: epi.
Step 14: (R)-Methylmalonyl-CoA <=> Succinyl-CoA (R00833, EC 5.4.99.2). Catalysed by methylmalonyl-CoA mutase: mcm (ROLI_029040).

[Citrate cycle (TCA cycle, Krebs cycle) (module M00009, complete in this genome)]
Step 1: Acetyl-CoA + Oxaloacetate <=> Citrate. Citrate + CoA <=> Acetyl-CoA + H2O + Oxaloacetate (R00351, EC 2.3.3.1). Catalysed by citrate synthase: gltA (ROLI_018440).
Step 2: Citrate <=> Isocitrate. Citrate <=> cis-Aconitate + H2O (R01325, EC 4.2.1.3). Catalysed by aconitate hydratase 2 / 2-methylisocitrate dehydratase: acnB (ROLI_002330); aconitate hydratase A / 2-methylisocitrate dehydratase: acnA (ROLI_027910). Then: Isocitrate <=> cis-Aconitate + H2O (R01900, EC 4.2.1.3). Catalysed by aconitate hydratase 2 / 2-methylisocitrate dehydratase: acnB; aconitate hydratase A / 2-methylisocitrate dehydratase: acnA. Alternatively: Citrate <=> Isocitrate (R01324, EC 4.2.1.3). Catalysed by aconitate hydratase 2 / 2-methylisocitrate dehydratase: acnB; aconitate hydratase A / 2-methylisocitrate dehydratase: acnA.
Step 3: Isocitrate <=> 2-Oxoglutarate. Isocitrate + NADP+ <=> Oxalosuccinate + NADPH + H+ (R01899, EC 1.1.1.42). Catalysed by isocitrate dehydrogenase: icd_1 (ROLI_021150), icd_2 (ROLI_035150). Then: Oxalosuccinate <=> 2-Oxoglutarate + CO2 (R00268, EC 1.1.1.42). Catalysed by isocitrate dehydrogenase: icd_1, icd_2. Alternatively: Isocitrate + NADP+ <=> 2-Oxoglutarate + CO2 + NADPH + H+ (R00267, EC 1.1.1.42). Catalysed by isocitrate dehydrogenase: icd_1, icd_2.
Step 4: 2-Oxoglutarate + Enzyme N6-(lipoyl)lysine => [Dihydrolipoyllysine-residue succinyltransferase] S-succinyldihydrolipoyllysine. 2-Oxoglutarate + Thiamin diphosphate <=> 3-Carboxy-1-hydroxypropyl-ThPP + CO2 (R00621, EC 1.2.4.2). Catalysed by 2-oxoglutarate dehydrogenase E1 component: sucA (ROLI_007800). Then: 3-Carboxy-1-hydroxypropyl-ThPP + Enzyme N6-(lipoyl)lysine <=> [Dihydrolipoyllysine-residue succinyltransferase] S-succinyldihydrolipoyllysine + Thiamin diphosphate (R03316, EC 1.2.4.2). Catalysed by 2-oxoglutarate dehydrogenase E1 component: sucA. Alternatively: 2-Oxoglutarate + Enzyme N6-(lipoyl)lysine <=> [Dihydrolipoyllysine-residue succinyltransferase] S-succinyldihydrolipoyllysine + CO2 (R01700, EC 1.2.4.2). Catalysed by 2-oxoglutarate dehydrogenase E1 component: sucA.
Step 5: [Dihydrolipoyllysine-residue succinyltransferase] S-succinyldihydrolipoyllysine => Succinyl-CoA + Enzyme N6-(dihydrolipoyl)lysine. Succinyl-CoA + Enzyme N6-(dihydrolipoyl)lysine <=> CoA + [Dihydrolipoyllysine-residue succinyltransferase] S-succinyldihydrolipoyllysine (R02570, EC 2.3.1.61). Catalysed by 2-oxoglutarate dehydrogenase E2 component (dihydrolipoamide succinyltransferase): sucB (ROLI_007790).
Step 6: Enzyme N6-(dihydrolipoyl)lysine <=> Enzyme N6-(lipoyl)lysine. Enzyme N6-(dihydrolipoyl)lysine + NAD+ <=> Enzyme N6-(lipoyl)lysine + NADH + H+ (R07618, EC 1.8.1.4). Catalysed by dihydrolipoyl dehydrogenase: lpd3 (ROLI_007740), lpd (ROLI_024290), lpdA (ROLI_026850).
Step 7: Succinyl-CoA <=> Succinate. ATP + Succinate + CoA <=> ADP + Orthophosphate + Succinyl-CoA (R00405, EC 6.2.1.5). Catalysed by succinyl-CoA synthetase alpha subunit: sucD_2 (ROLI_007820); succinyl-CoA synthetase beta subunit: sucC_2 (ROLI_007880).
Step 8: Succinate <=> Fumarate. Quinone + Succinate <=> Hydroquinone + Fumarate (R02164, EC 1.3.5.1). Catalysed by succinate dehydrogenase flavoprotein subunit: sdhA (ROLI_006630); succinate dehydrogenase iron-sulfur subunit: sdhB (ROLI_006650); succinate dehydrogenase cytochrome b subunit: sdhC (ROLI_006610); succinate dehydrogenase membrane anchor subunit: ROLI_006620; succinate dehydrogenase flavoprotein subunit: frdA (ROLI_016460); succinate dehydrogenase iron-sulfur subunit: frdB (ROLI_016430); succinate dehydrogenase subunit C: ROLI_016440; succinate dehydrogenase subunit D: ROLI_016450.
Step 9: Fumarate <=> (S)-Malate. (S)-Malate <=> Fumarate + H2O (R01082, EC 4.2.1.2). Catalysed by fumarate hydratase, class II: fumC (ROLI_023770).
Step 10: (S)-Malate <=> Oxaloacetate. (S)-Malate + NAD+ <=> Oxaloacetate + NADH + H+ (R00342, EC 1.1.1.37). Catalysed by malate dehydrogenase: mdh_1 (ROLI_007900).

[Valine/isoleucine biosynthesis, pyruvate => valine / 2-oxobutanoate => isoleucine (module M00019, complete in this genome)]
Step 1: Pyruvate <=> (S)-2-Acetolactate. (S)-2-Acetolactate + CO2 <=> 2 Pyruvate (R00226, EC 2.2.1.6). Catalysed by acetolactate synthase I/II/III large subunit: ilvI (ROLI_022640), alsS_1 (ROLI_029640), alsS_2 (ROLI_030600); acetolactate synthase I/III small subunit: ilvH (ROLI_022660).
Step 2: (S)-2-Acetolactate <=> 3-Hydroxy-3-methyl-2-oxobutanoic acid (R05071, EC 1.1.1.86). Catalysed by ketol-acid reductoisomerase: ilvC (ROLI_008660).
Step 3: 3-Hydroxy-3-methyl-2-oxobutanoic acid => (R)-2,3-Dihydroxy-3-methylbutanoate. (R)-2,3-Dihydroxy-3-methylbutanoate + NADP+ <=> 3-Hydroxy-3-methyl-2-oxobutanoic acid + NADPH + H+ (R04440, EC 1.1.1.86). Catalysed by ketol-acid reductoisomerase: ilvC.
- Alternative to steps 2-3: (S)-2-Acetolactate => (R)-2,3-Dihydroxy-3-methylbutanoate. (R)-2,3-Dihydroxy-3-methylbutanoate + NADP+ <=> (S)-2-Acetolactate + NADPH + H+ (R04439, EC 1.1.1.86). Catalysed by ketol-acid reductoisomerase: ilvC.
Step 4: (R)-2,3-Dihydroxy-3-methylbutanoate <=> 3-Methyl-2-oxobutanoic acid. (R)-2,3-Dihydroxy-3-methylbutanoate <=> 3-Methyl-2-oxobutanoic acid + H2O (R04441, EC 4.2.1.9). Catalysed by dihydroxy-acid dehydratase: ilvD (ROLI_039920).
Step 5: 3-Methyl-2-oxobutanoic acid <=> L-Valine. L-Valine + 2-Oxoglutarate <=> 3-Methyl-2-oxobutanoic acid + L-Glutamate (R01214, EC 2.6.1.42). Catalysed by branched-chain amino acid aminotransferase: ilvE_1 (ROLI_005440), ilvE_2 (ROLI_015260), ilvE_3 (ROLI_030800).
Step 6: New starting compound: 2-Oxobutanoate <=> (S)-2-Aceto-2-hydroxybutanoate. Pyruvate + 2-Oxobutanoate <=> (S)-2-Aceto-2-hydroxybutanoate + CO2 (R08648, EC 2.2.1.6). Catalysed by acetolactate synthase I/II/III large subunit: ilvI, alsS_1, alsS_2; acetolactate synthase I/III small subunit: ilvH.
Step 7: (S)-2-Aceto-2-hydroxybutanoate <=> (R)-3-Hydroxy-3-methyl-2-oxopentanoate (R05069, EC 1.1.1.86). Catalysed by ketol-acid reductoisomerase: ilvC.
Step 8: (R)-3-Hydroxy-3-methyl-2-oxopentanoate => (R)-2,3-Dihydroxy-3-methylpentanoate. (R)-2,3-Dihydroxy-3-methylpentanoate + NADP+ <=> (R)-3-Hydroxy-3-methyl-2-oxopentanoate + NADPH + H+ (R05068, EC 1.1.1.86). Catalysed by ketol-acid reductoisomerase: ilvC.
Step 9: (R)-2,3-Dihydroxy-3-methylpentanoate <=> (S)-3-Methyl-2-oxopentanoic acid. (R)-2,3-Dihydroxy-3-methylpentanoate <=> (S)-3-Methyl-2-oxopentanoic acid + H2O (R05070, EC 4.2.1.9). Catalysed by dihydroxy-acid dehydratase: ilvD.
Step 10: (S)-3-Methyl-2-oxopentanoic acid <=> L-Isoleucine. L-Isoleucine + 2-Oxoglutarate <=> (S)-3-Methyl-2-oxopentanoic acid + L-Glutamate (R02199, EC 2.6.1.42). Catalysed by branched-chain amino acid aminotransferase: ilvE_1, ilvE_2, ilvE_3.

[De novo purine biosynthesis, PRPP + glutamine => IMP (module M00048, complete in this genome)]
Step 1: 5-Phospho-alpha-D-ribose 1-diphosphate + L-Glutamine <=> 5-Phosphoribosylamine. 5-Phosphoribosylamine + Diphosphate + L-Glutamate <=> L-Glutamine + 5-Phospho-alpha-D-ribose 1-diphosphate + H2O (R01072, EC 2.4.2.14). Catalysed by amidophosphoribosyltransferase: purF_1 (ROLI_012730).
Step 2: 5-Phosphoribosylamine <=> 5'-Phosphoribosylglycinamide. ATP + 5-Phosphoribosylamine + Glycine <=> ADP + Orthophosphate + 5'-Phosphoribosylglycinamide (R04144, EC 6.3.4.13). Catalysed by phosphoribosylamine---glycine ligase: purD (ROLI_008390).
Step 3: 5'-Phosphoribosylglycinamide <=> 5'-Phosphoribosyl-N-formylglycinamide. 10-Formyltetrahydrofolate + 5'-Phosphoribosylglycinamide <=> Tetrahydrofolate + 5'-Phosphoribosyl-N-formylglycinamide (R04325, EC 2.1.2.2). Catalysed by phosphoribosylglycinamide formyltransferase 1: purN (ROLI_023990).
Step 4: 5'-Phosphoribosyl-N-formylglycinamide <=> 2-(Formamido)-N1-(5'-phosphoribosyl)acetamidine. ATP + 5'-Phosphoribosyl-N-formylglycinamide + L-Glutamine + H2O <=> ADP + Orthophosphate + 2-(Formamido)-N1-(5'-phosphoribosyl)acetamidine + L-Glutamate (R04463, EC 6.3.5.3). Catalysed by phosphoribosylformylglycinamidine synthase subunit PurS: purS (ROLI_023870); phosphoribosylformylglycinamidine synthase subunit PurQ / glutaminase: purQ (ROLI_023860); phosphoribosylformylglycinamidine synthase subunit PurL: purL (ROLI_018310).
Step 5: 2-(Formamido)-N1-(5'-phosphoribosyl)acetamidine <=> Aminoimidazole ribotide. ATP + 2-(Formamido)-N1-(5'-phosphoribosyl)acetamidine <=> ADP + Orthophosphate + Aminoimidazole ribotide (R04208, EC 6.3.3.1). Catalysed by phosphoribosylformylglycinamidine cyclo-ligase: purM (ROLI_024000).
Step 6: Aminoimidazole ribotide <=> 5-Carboxyamino-1-(5-phospho-D-ribosyl)imidazole. ATP + Aminoimidazole ribotide + HCO3- <=> ADP + Orthophosphate + 5-Carboxyamino-1-(5-phospho-D-ribosyl)imidazole (R07404, EC 6.3.4.18). Catalysed by 5-(carboxyamino)imidazole ribonucleotide synthase: purK (ROLI_007320).
Step 7: 5-Carboxyamino-1-(5-phospho-D-ribosyl)imidazole <=> 1-(5-Phospho-D-ribosyl)-5-amino-4-imidazolecarboxylate (R07405, EC 5.4.99.18). Catalysed by 5-(carboxyamino)imidazole ribonucleotide mutase: purE (ROLI_007330).
Step 8: 1-(5-Phospho-D-ribosyl)-5-amino-4-imidazolecarboxylate <=> 1-(5'-Phosphoribosyl)-5-amino-4-(N-succinocarboxamide)-imidazole. ATP + 1-(5-Phospho-D-ribosyl)-5-amino-4-imidazolecarboxylate + L-Aspartate <=> ADP + Orthophosphate + 1-(5'-Phosphoribosyl)-5-amino-4-(N-succinocarboxamide)-imidazole (R04591, EC 6.3.2.6). Catalysed by phosphoribosylaminoimidazole-succinocarboxamide synthase: purC (ROLI_023880).
Step 9: 1-(5'-Phosphoribosyl)-5-amino-4-(N-succinocarboxamide)-imidazole <=> 1-(5'-Phosphoribosyl)-5-amino-4-imidazolecarboxamide. 1-(5'-Phosphoribosyl)-5-amino-4-(N-succinocarboxamide)-imidazole <=> Fumarate + 1-(5'-Phosphoribosyl)-5-amino-4-imidazolecarboxamide (R04559, EC 4.3.2.2). Catalysed by adenylosuccinate lyase: purB (ROLI_027850).
Step 10: 1-(5'-Phosphoribosyl)-5-amino-4-imidazolecarboxamide <=> 1-(5'-Phosphoribosyl)-5-formamido-4-imidazolecarboxamide. 10-Formyltetrahydrofolate + 1-(5'-Phosphoribosyl)-5-amino-4-imidazolecarboxamide <=> Tetrahydrofolate + 1-(5'-Phosphoribosyl)-5-formamido-4-imidazolecarboxamide (R04560, EC 2.1.2.3). Catalysed by phosphoribosylaminoimidazolecarboxamide formyltransferase / IMP cyclohydrolase: purH (ROLI_003890).
Step 11: 1-(5'-Phosphoribosyl)-5-formamido-4-imidazolecarboxamide <=> IMP. IMP + H2O <=> 1-(5'-Phosphoribosyl)-5-formamido-4-imidazolecarboxamide (R01127, EC 3.5.4.10). Catalysed by phosphoribosylaminoimidazolecarboxamide formyltransferase / IMP cyclohydrolase: purH.

[Cobalamin biosynthesis, aerobic, uroporphyrinogen III => precorrin 2 => cobyrinate a,c-diamide (module M00925, complete in this genome)]
Step 1: Uroporphyrinogen III <=> Precorrin 2. 2 S-Adenosyl-L-methionine + Uroporphyrinogen III <=> 2 S-Adenosyl-L-homocysteine + Precorrin 2 (R03194, EC 2.1.1.107). Catalysed by uroporphyrin-III C-methyltransferase / precorrin-2 dehydrogenase / sirohydrochlorin ferrochelatase: cysG_2 (ROLI_019880); uroporphyrin-III C-methyltransferase: cysG_1 (ROLI_002070), sumT (ROLI_011170).
Step 2: Precorrin 2 <=> Precorrin 3A. S-Adenosyl-L-methionine + Precorrin 2 <=> S-Adenosyl-L-homocysteine + Precorrin 3A + H+ (R03948, EC 2.1.1.130). Catalysed by precorrin-2/cobalt-factor-2 C20-methyltransferase: cobI (ROLI_011100).
Step 3: Precorrin 3A <=> Precorrin 3B. Precorrin 3A + Oxygen + NADH + H+ <=> Precorrin 3B + NAD+ + H2O (R05217, EC 1.14.13.83). Catalysed by precorrin-3B synthase: ROLI_011080.
Step 4: Precorrin 3B <=> Precorrin 4. S-Adenosyl-L-methionine + Precorrin 3B <=> S-Adenosyl-L-homocysteine + Precorrin 4 (R05180, EC 2.1.1.131). Catalysed by precorrin-3B C17-methyltransferase / cobalt-factor III methyltransferase: cobJ (ROLI_011110).
Step 5: Precorrin 4 <=> Precorrin 5. S-Adenosyl-L-methionine + Precorrin 4 <=> S-Adenosyl-L-homocysteine + Precorrin 5 (R05181, EC 2.1.1.133). Catalysed by precorrin-4/cobalt-precorrin-4 C11-methyltransferase: cobM (ROLI_011150).
Step 6: Precorrin 5 <=> Precorrin 6X. Precorrin 6X + Acetate + S-Adenosyl-L-homocysteine <=> Precorrin 5 + S-Adenosyl-L-methionine + H2O (R05219, EC 2.1.1.152). Catalysed by precorrin-6A synthase: ROLI_011190.
Step 7: Precorrin 6X <=> Precorrin 6Y. Precorrin 6Y + NADP+ <=> Precorrin 6X + NADPH + H+ (R05150, EC 1.3.1.54). Catalysed by precorrin-6A/cobalt-precorrin-6A reductase: cobK_1 (ROLI_011120), cobK_2 (ROLI_018810).
Step 8: Precorrin 6Y <=> Precorrin 8X. 2 S-Adenosyl-L-methionine + Precorrin 6Y <=> 2 S-Adenosyl-L-homocysteine + Precorrin 8X + CO2 (R05149, EC 2.1.1.132). Catalysed by precorrin-6B C5,15-methyltransferase / cobalt-precorrin-6B C5,C15-methyltransferase: cobL (ROLI_011130).
Step 9: Precorrin 8X <=> Hydrogenobyrinate (R05177, EC 5.4.99.61). Catalysed by precorrin-8X/cobalt-precorrin-8 methylmutase: cobH (ROLI_011090).
Step 10: Hydrogenobyrinate <=> Hydrogenobyrinate a,c diamide. Hydrogenobyrinate + 2 L-Glutamine + 2 ATP + 2 H2O <=> Hydrogenobyrinate a,c diamide + 2 Orthophosphate + 2 L-Glutamate + 2 ADP (R05224, EC 6.3.5.9). Catalysed by cobyrinic acid a,c-diamide synthase: cobB_1 (ROLI_011160).
Step 11: Hydrogenobyrinate a,c diamide <=> Cob(II)yrinate a,c diamide. Hydrogenobyrinate a,c diamide + Cobalt ion + ATP + H2O <=> Cob(II)yrinate a,c diamide + Orthophosphate + ADP + H+ (R05227, EC 6.6.1.2). Catalysed by cobaltochelatase CobN: ROLI_011070; cobaltochelatase CobS: cobS (ROLI_011640); cobaltochelatase CobT: cobT (ROLI_011630).

[Lysine biosynthesis, succinyl-DAP pathway, aspartate => lysine (module M00016, complete in this genome)]
Step 1: L-Aspartate <=> 4-Phospho-L-aspartate. ATP + L-Aspartate <=> ADP + 4-Phospho-L-aspartate (R00480, EC 2.7.2.4). Catalysed by aspartate kinase: lysC (ROLI_025670).
Step 2: 4-Phospho-L-aspartate <=> L-Aspartate 4-semialdehyde. L-Aspartate 4-semialdehyde + Orthophosphate + NADP+ <=> 4-Phospho-L-aspartate + NADPH + H+ (R02291, EC 1.2.1.11). Catalysed by aspartate-semialdehyde dehydrogenase: asd2 (ROLI_039670).
Step 3: L-Aspartate 4-semialdehyde <=> (2S,4S)-4-Hydroxy-2,3,4,5-tetrahydrodipicolinate. L-Aspartate 4-semialdehyde + Pyruvate <=> (2S,4S)-4-Hydroxy-2,3,4,5-tetrahydrodipicolinate + H2O (R10147, EC 4.3.3.7). Catalysed by 4-hydroxy-tetrahydrodipicolinate synthase: dapA_1 (ROLI_015330), dapA_2 (ROLI_015350), dapA_3 (ROLI_039440).
Step 4: (2S,4S)-4-Hydroxy-2,3,4,5-tetrahydrodipicolinate <=> 2,3,4,5-Tetrahydrodipicolinate. 2,3,4,5-Tetrahydrodipicolinate + NAD+ + H2O <=> (2S,4S)-4-Hydroxy-2,3,4,5-tetrahydrodipicolinate + NADH + H+ (R04198, EC 1.17.1.8). Catalysed by 4-hydroxy-tetrahydrodipicolinate reductase: dapB (ROLI_003840). Alternatively: 2,3,4,5-Tetrahydrodipicolinate + NADP+ + H2O <=> (2S,4S)-4-Hydroxy-2,3,4,5-tetrahydrodipicolinate + NADPH + H+ (R04199, EC 1.17.1.8). Catalysed by 4-hydroxy-tetrahydrodipicolinate reductase: dapB.
Step 5: 2,3,4,5-Tetrahydrodipicolinate <=> N-Succinyl-2-L-amino-6-oxoheptanedioate. Succinyl-CoA + 2,3,4,5-Tetrahydrodipicolinate + H2O <=> CoA + N-Succinyl-2-L-amino-6-oxoheptanedioate (R04365, EC 2.3.1.117). Catalysed by 2,3,4,5-tetrahydropyridine-2,6-dicarboxylate N-succinyltransferase: dapD (ROLI_000410).
Step 6: N-Succinyl-2-L-amino-6-oxoheptanedioate <=> N-Succinyl-LL-2,6-diaminoheptanedioate. N-Succinyl-LL-2,6-diaminoheptanedioate + 2-Oxoglutarate <=> N-Succinyl-2-L-amino-6-oxoheptanedioate + L-Glutamate (R04475, EC 2.6.1.17). Catalysed by acetylornithine/N-succinyldiaminopimelate aminotransferase: argD_2 (ROLI_030560).
Step 7: N-Succinyl-LL-2,6-diaminoheptanedioate <=> LL-2,6-Diaminoheptanedioate. N-Succinyl-LL-2,6-diaminoheptanedioate + H2O <=> Succinate + LL-2,6-Diaminoheptanedioate (R02734, EC 3.5.1.18). Catalysed by succinyl-diaminopimelate desuccinylase: dapE_1 (ROLI_000430), dapE_3 (ROLI_040710).
Step 8: LL-2,6-Diaminoheptanedioate <=> meso-2,6-Diaminoheptanedioate (R02735, EC 5.1.1.7). Catalysed by diaminopimelate epimerase: dapF (ROLI_005660).
Step 9: meso-2,6-Diaminoheptanedioate <=> L-Lysine. meso-2,6-Diaminoheptanedioate <=> L-Lysine + CO2 (R00451, EC 4.1.1.20). Catalysed by diaminopimelate decarboxylase: lysA (ROLI_007670).

[Methionine biosynthesis, aspartate => homoserine => methionine (module M00017, complete in this genome)]
Step 1: L-Aspartate <=> 4-Phospho-L-aspartate. Reaction R00480 (lysC), as in step 1 of module M00016.
Step 2: 4-Phospho-L-aspartate <=> L-Aspartate 4-semialdehyde. Reaction R02291 (asd2), as in step 2 of module M00016.
Step 3: L-Aspartate 4-semialdehyde <=> L-Homoserine. L-Homoserine + NAD+ <=> L-Aspartate 4-semialdehyde + NADH + H+ (R01773, EC 1.1.1.3). Catalysed by homoserine dehydrogenase: hom (ROLI_012860). Alternatively: L-Homoserine + NADP+ <=> L-Aspartate 4-semialdehyde + NADPH + H+ (R01775, EC 1.1.1.3). Catalysed by homoserine dehydrogenase: hom.
Step 4: L-Homoserine <=> O-Succinyl-L-homoserine. Succinyl-CoA + L-Homoserine <=> CoA + O-Succinyl-L-homoserine (R01777, EC 2.3.1.46). Catalysed by homoserine O-succinyltransferase/O-acetyltransferase: metAA (ROLI_023060).
Step 5: O-Succinyl-L-homoserine <=> L-Cystathionine. O-Succinyl-L-homoserine + L-Cysteine <=> L-Cystathionine + Succinate (R03260, EC 2.5.1.48). Catalysed by cystathionine gamma-synthase: mgl (ROLI_020670).
Step 6: From the product of step 3: L-Homoserine <=> O-Phospho-L-homoserine. Reaction R01771. No gene is listed for this step.
Step 7: O-Phospho-L-homoserine <=> L-Cystathionine. Reaction R13363. No gene is listed for this step.
Step 8: L-Cystathionine <=> L-Homocysteine. L-Cystathionine + H2O <=> L-Homocysteine + Ammonia + Pyruvate (R01286, EC 4.4.1.13). Catalysed by cysteine-S-conjugate beta-lyase: patB (ROLI_004440).
Step 9: L-Homocysteine <=> L-Methionine. 5-Methyltetrahydrofolate + L-Homocysteine <=> Tetrahydrofolate + L-Methionine (R00946, EC 2.1.1.13). Catalysed by 5-methyltetrahydrofolate--homocysteine methyltransferase: ROLI_022060, metH_1 (ROLI_023900). Alternatively: 5-Methyltetrahydropteroyltri-L-glutamate + L-Homocysteine <=> Tetrahydropteroyltri-L-glutamate + L-Methionine (R04405, EC 2.1.1.14). Catalysed by 5-methyltetrahydropteroyltriglutamate--homocysteine methyltransferase: ROLI_032220.

[Gluconeogenesis, oxaloacetate => fructose-6P (module M00003, complete in this genome)]
Step 1: Oxaloacetate <=> Phosphoenolpyruvate. ATP + Oxaloacetate <=> ADP + Phosphoenolpyruvate + CO2 (R00341, EC 4.1.1.49). Catalysed by phosphoenolpyruvate carboxykinase (ATP): pckA (ROLI_004900).
Step 2: Phosphoenolpyruvate <=> 2-Phospho-D-glycerate. 2-Phospho-D-glycerate <=> Phosphoenolpyruvate + H2O (R00658, EC 4.2.1.11). Catalysed by enolase 1/2/3: eno (ROLI_019260).
Step 3: 2-Phospho-D-glycerate <=> 3-Phospho-D-glycerate (R01518, EC 5.4.2.12). Catalysed by 2,3-bisphosphoglycerate-independent phosphoglycerate mutase: gpmI (ROLI_039960).
Step 4: 3-Phospho-D-glycerate <=> 3-Phospho-D-glyceroyl phosphate. ATP + 3-Phospho-D-glycerate <=> ADP + 3-Phospho-D-glyceroyl phosphate (R01512, EC 2.7.2.3). Catalysed by phosphoglycerate kinase: pgk (ROLI_010970).
Step 5: 3-Phospho-D-glyceroyl phosphate <=> D-Glyceraldehyde 3-phosphate. D-Glyceraldehyde 3-phosphate + Orthophosphate + NAD+ <=> 3-Phospho-D-glyceroyl phosphate + NADH + H+ (R01061, EC 1.2.1.12). Catalysed by glyceraldehyde 3-phosphate dehydrogenase (phosphorylating): gapA (ROLI_017170), gap (ROLI_024180), gap1 (ROLI_024190).
Step 6: D-Glyceraldehyde 3-phosphate <=> Glycerone phosphate (R01015, EC 5.3.1.1). Catalysed by triosephosphate isomerase (TIM): tpiA (ROLI_019940).
Step 7: Glycerone phosphate + D-Glyceraldehyde 3-phosphate <=> D-Fructose 1,6-bisphosphate. D-Fructose 1,6-bisphosphate <=> Glycerone phosphate + D-Glyceraldehyde 3-phosphate (R01068, EC 4.1.2.13). Catalysed by fructose-bisphosphate aldolase, class I: fda (ROLI_023800); fructose-bisphosphate aldolase, class II: fbaA (ROLI_015920).
Step 8: D-Fructose 1,6-bisphosphate <=> D-Fructose 6-phosphate. D-Fructose 1,6-bisphosphate + H2O <=> D-Fructose 6-phosphate + Orthophosphate (R00762, EC 3.1.3.11). Catalysed by fructose-1,6-bisphosphatase II / sedoheptulose-1,7-bisphosphatase: glpX (ROLI_012850).

[Shikimate pathway, phosphoenolpyruvate + erythrose-4P => chorismate (module M00022, complete in this genome)]
Step 1: Phosphoenolpyruvate + D-Erythrose 4-phosphate <=> 2-Dehydro-3-deoxy-D-arabino-heptonate 7-phosphate. Phosphoenolpyruvate + D-Erythrose 4-phosphate + H2O <=> 2-Dehydro-3-deoxy-D-arabino-heptonate 7-phosphate + Orthophosphate (R01826, EC 2.5.1.54). Catalysed by 3-deoxy-7-phosphoheptulonate synthase: aroH (ROLI_020620).
